Pathway: Caprolactam degradation - Streptomyces noursei NK660
KEGG pathway salu00930
Organism: Streptomyces noursei NK660 (Prokaryotes > Bacteria > Actinomycetota > Streptomyces)
Projected from a reference pathway through KEGG orthologs, so not all of it need apply to this organism.
Class: Metabolism > Xenobiotics biodegradation and metabolism

[Reactions]
epsilon-Caprolactone => 6-Hydroxyhexanoic acid. epsilon-Caprolactone + H2O <=> 6-Hydroxyhexanoic acid (R03751, EC 3.1.1.83). Catalysed by epsilon-lactone hydrolase: DC74_221.
Adipate semialdehyde => Adipate. Adipate semialdehyde + NADP+ + H2O <=> Adipate + NADPH + H+ (R05099, EC 1.2.1.4). Catalysed by NADP-dependent aldehyde dehydrogenase: DC74_2375.
5-Carboxy-2-pentenoyl-CoA => (3S)-3-Hydroxyadipyl-CoA. 5-Carboxy-2-pentenoyl-CoA + H2O <=> (3S)-3-Hydroxyadipyl-CoA (R06942, EC 4.2.1.17). Catalysed by enoyl-CoA hydratase: DC74_5990, DC74_7676, DC74_5577; 3-hydroxyacyl-CoA dehydrogenase / enoyl-CoA hydratase / 3-hydroxybutyryl-CoA epimerase: DC74_6742.
(3S)-3-Hydroxyadipyl-CoA => 3-Oxoadipyl-CoA. (3S)-3-Hydroxyadipyl-CoA + NAD+ <=> 3-Oxoadipyl-CoA + NADH + H+ (R06941, EC 1.1.1.35). Catalysed by 3-hydroxyacyl-CoA dehydrogenase / enoyl-CoA hydratase / 3-hydroxybutyryl-CoA epimerase: DC74_6742.
